SRR9219900.asm1 (Gibbons-Lab/2021_microbiome_course_data): Valine, leucine and isoleucine degradation
Organism: an organism or community that the file does not name
12 reactions and 18 genes.
The model file names no subsystems; reactions are grouped by the subsystem or pathway that their identifiers have in BiGG, VMH, KEGG or MetaCyc, so a group may be only a fragment of its pathway.

1. Methylcrotonoyl-CoA carboxylase (MCCC), EC 6.4.1.4
   3-Methylbut-2-enoyl-CoA + ATP + Bicarbonate → 3-Methylglutaconyl-CoA + ADP + H+ + Phosphate  (cytosol)
   Genes: k141_67_11

2. Methylglutaconyl-CoA hydratase (MGCH), EC 4.2.1.18
   3-Methylglutaconyl-CoA + H2O ⇌ Hydroxymethylglutaryl CoA  (cytosol)
   Genes: k141_162_57 or k141_170_4

3. MCTC_1
   3-Methylbut-2-enoyl-CoA + ATP + Bicarbonate → 3-Methylglutaconyl-CoA + ADP + Phosphate + H+  (cytosol)
   Genes: k141_112_15

4. 2-oxoisovalerate dehydrogenase (acylating; 4-methyl-2-oxopentaoate) (OIVD1r), EC 1.2.1.25
   4-Methyl-2-oxopentanoate + CoA + NAD+ ⇌ CO2 + Isovaleryl-CoA + NADH  (cytosol)
   Genes: (k141_18_6 and k141_27_25) or (k141_18_6 and k141_85_17) or (k141_27_24 and k141_27_25)

5. 2-oxoisovalerate dehydrogenase (acylating; 3-methyl-2-oxobutanoate) (OIVD2), EC 1.2.1.25
   3-Methyl-2-oxobutanoate + CoA + NAD+ → CO2 + Isobutyryl-CoA + NADH  (cytosol)
   Genes: (k141_18_6 and k141_27_25) or (k141_18_6 and k141_85_17) or (k141_27_24 and k141_27_25)

6. R02661 (FADE233)
   FAD + Isobutyryl-CoA ⇌ 2-Methylprop-2-enoyl-CoA + FADH2  (cytosol)
   Genes: k141_95_24

7. 3-hydroxyacyl-CoA dehydratase (3-hydroxyisobutyryl-CoA) (mitochondria) (ECOAH12), EC 4.2.1.17
   2-Methylprop-2-enoyl-CoA + H2O → (S)-3-Hydroxyisobutyryl-CoA  (cytosol)
   Genes: k141_170_4 or k141_170_5 or k141_93_10

8. 2-oxoisovalerate dehydrogenase (acylating; 3-methyl-2-oxopentanoate) (OIVD3), EC 1.2.1.25
   (S)-3-Methyl-2-oxopentanoate + CoA + NAD+ → 2-Methylbutanoyl-CoA + CO2 + NADH  (cytosol)
   Genes: (k141_18_6 and k141_27_25) or (k141_18_6 and k141_85_17) or (k141_27_24 and k141_27_25)

9. 2-oxoisovalerate dehydrogenase (acylating; 3-methyl-2-oxopentanoate) (ACOADH1), EC 1.3.99.3
   2-Methylbutanoyl-CoA + FAD → Trans-2-Methylbut-2-enoyl-CoA + FADH2  (cytosol)
   Genes: k141_95_24

10. 2 Methylprop 2 enoyl CoA  2 Methylbut 2 enoyl CoA (ECOAH9ir), EC 4.2.1.17
   Trans-2-Methylbut-2-enoyl-CoA + H2O → (S)-3-Hydroxy-2-methylbutyryl-CoA  (cytosol)
   Genes: k141_170_4 or k141_170_5 or k141_93_10

11. 3 hydroxyacyl CoA dehydrogenase  2 Methylacetoacetyl CoA (HACD9), EC 1.1.1.178, 1.1.1.35
   (S)-3-Hydroxy-2-methylbutyryl-CoA + NAD+ ⇌ 2-Methyl-3-acetoacetyl-CoA + H+ + NADH  (cytosol)
   Genes: k141_112_30 or k141_12_146 or k141_170_3

12. 2-Methylacetyl-CoA thiolase (MACCOAT), EC 2.3.1.16, 2.3.1.9
   2-Methyl-3-acetoacetyl-CoA + CoA → Acetyl-CoA + Propanoyl-CoA  (cytosol)
   Genes: k141_112_29 or k141_170_1 or k141_44_72 or k141_93_51